Peptidoglycan biosynthesis in Megamonas hypermegale
Subsystem of 158847.0 (lanl/friendlyNets), a genome-scale metabolic model of Megamonas hypermegale. It holds 6 reactions and 4 genes.
The model file names no subsystems; reactions are grouped by the subsystem or pathway that their identifiers have in BiGG, VMH, KEGG or MetaCyc, so a group may be only a fragment of its pathway.

1. UDP-N-acetylmuramoyl-L-alanyl-D-glutamyl-L-lysine:alanyl-D-alanine, EC 6.3.2.10
   Ala-Ala + UDP-N-acetylmuramoyl-L-alanyl-gamma-D-glutamyl-L-lysine + ATP → ADP + Phosphate + H+ + UDPMurAc(oyl-L-Ala-D-gamma-Glu-L-Lys-D-Ala-D-Ala)  (cytosol)
   Genes: SNU99507.1

2. UDPMurAc(oyl-L-Ala-D-gamma-Glu-L-Lys-D-Ala-D-Ala):undecaprenyl-phosphate phospho-N-acetylmuramoyl-pentapeptide-transferase, EC 2.7.8.13
   Undecaprenylphosphate + UDPMurAc(oyl-L-Ala-D-gamma-Glu-L-Lys-D-Ala-D-Ala) ⇌ MurAc(oyl-L-Ala-D-gamma-Glu-L-Lys-D-Ala-D-Ala)-diphospho- undecaprenol + UMP  (cytosol)
   Genes: SNU99503.1

3. UDP-N-acetylmuramoyl-L-alanyl-gamma-D-glutamyl-meso-2,6-diaminopimeloyl-D-alanyl-D-alanine:undecaprenyl-phosphate phospho-N-acetylmuramoyl-pentapeptide-transferase, EC 2.7.8.13
   UDP-N-acetylmuramoyl-L-alanyl-D-glutamyl-6-carboxy-L-lysyl-D-alanyl- D-alanine + Undecaprenylphosphate ⇌ UMP + Undecaprenyl-diphospho-N-acetylmuramoyl-L-alanyl-D-glutamyl-meso-2-6-diaminopimeloyl-D-alanyl-D-alanine  (cytosol)
   Genes: SNU99503.1

4. UDP-N-acetyl-D-glucosamine:undecaprenyl-diphospho-N-acetylmuramoyl-L-alanyl-gamma-D-glutamyl-meso-2,6-diaminopimeloyl-D-alanyl-D-alanine 4-beta-N-acetylglucosaminlytransferase, EC 2.4.1.227
   UDP-N-acetylglucosamine + Undecaprenyl-diphospho-N-acetylmuramoyl-L-alanyl-D-glutamyl-meso-2-6-diaminopimeloyl-D-alanyl-D-alanine ⇌ UDP + Undecaprenyl-diphospho-N-acetylmuramoyl--N-acetylglucosamine-L-ala-D-glu-meso-2-6-diaminopimeloyl-D-ala-D-ala  (cytosol)
   Genes: SNU99494.1

5. UDP-N-acetyl-D-glucosamine:N-acetyl-alpha-D-muramyl(oyl-L-Ala-gamma-D-Glu-L-Lys-D-Ala-D-Ala)-diphosphoundecaprenol 4-beta-N-acetylglucosaminlytransferase, EC 2.4.1.227
   UDP-N-acetylglucosamine + MurAc(oyl-L-Ala-D-gamma-Glu-L-Lys-D-Ala-D-Ala)-diphospho- undecaprenol ⇌ Undecaprenyl-diphospho-N-acetylmuramoyl-(N-acetylglucosamine)-L-alanyl-gamma-D-glutamyl-L-lysyl-D-alanyl-D-alanine + UDP  (cytosol)
   Genes: SNU99494.1

6. Undecaprenyl-diphosphate phosphohydrolase, EC 3.6.1.27
   H2O + Bactoprenyl diphosphate → Phosphate + 2 H+ + Undecaprenylphosphate  (cytosol)
   Genes: SNV05011.1

Genes: SNU99494.1, SNU99503.1, SNU99507.1, SNV05011.1